A KEGG organism pathway
Organism: Mannheimia varigena USDA-ARS-USMARC-1296 (Prokaryotes > Bacteria > other Gammaproteobacteria > Mannheimia)
Genes are placed on KEGG's reference pathway by orthology. The organism may not use every step.

Reaction sequence 1:
(1) Pyruvate => (S)-2-Acetolactate. (S)-2-Acetolactate + CO2 <=> 2 Pyruvate (R00226, EC 2.2.1.6). Catalysed by acetolactate synthase I/II/III large subunit: X808_10400, X808_4560; acetolactate synthase I/III small subunit: X808_10390; acetolactate synthase II small subunit: X808_4550.
(2) (S)-2-Acetolactate <=> 3-Hydroxy-3-methyl-2-oxobutanoic acid (R05071, EC 1.1.1.86). Catalysed by ketol-acid reductoisomerase: X808_2470.
(3) 3-Hydroxy-3-methyl-2-oxobutanoic acid => (R)-2,3-Dihydroxy-3-methylbutanoate. (R)-2,3-Dihydroxy-3-methylbutanoate + NADP+ <=> 3-Hydroxy-3-methyl-2-oxobutanoic acid + NADPH + H+ (R04440, EC 1.1.1.86). Catalysed by ketol-acid reductoisomerase: X808_2470.
- Alternative to steps 2-3: (S)-2-Acetolactate => (R)-2,3-Dihydroxy-3-methylbutanoate. (R)-2,3-Dihydroxy-3-methylbutanoate + NADP+ <=> (S)-2-Acetolactate + NADPH + H+ (R04439, EC 1.1.1.86). Catalysed by ketol-acid reductoisomerase: X808_2470.
(4) (R)-2,3-Dihydroxy-3-methylbutanoate => 3-Methyl-2-oxobutanoic acid. (R)-2,3-Dihydroxy-3-methylbutanoate <=> 3-Methyl-2-oxobutanoic acid + H2O (R04441, EC 4.2.1.9). Catalysed by dihydroxy-acid dehydratase: X808_6900.
(5) 3-Methyl-2-oxobutanoic acid <=> L-Valine. L-Valine + 2-Oxoglutarate <=> 3-Methyl-2-oxobutanoic acid + L-Glutamate (R01214, EC 2.6.1.42). Catalysed by branched-chain amino acid aminotransferase: X808_5940.
(6) New starting compound: 2-Oxobutanoate => (S)-2-Aceto-2-hydroxybutanoate. Pyruvate + 2-Oxobutanoate <=> (S)-2-Aceto-2-hydroxybutanoate + CO2 (R08648, EC 2.2.1.6). Catalysed by acetolactate synthase I/II/III large subunit: X808_10400, X808_4560; acetolactate synthase I/III small subunit: X808_10390; acetolactate synthase II small subunit: X808_4550.
(7) (S)-2-Aceto-2-hydroxybutanoate <=> (R)-3-Hydroxy-3-methyl-2-oxopentanoate (R05069, EC 1.1.1.86). Catalysed by ketol-acid reductoisomerase: X808_2470.
(8) (R)-3-Hydroxy-3-methyl-2-oxopentanoate => (R)-2,3-Dihydroxy-3-methylpentanoate. (R)-2,3-Dihydroxy-3-methylpentanoate + NADP+ <=> (R)-3-Hydroxy-3-methyl-2-oxopentanoate + NADPH + H+ (R05068, EC 1.1.1.86). Catalysed by ketol-acid reductoisomerase: X808_2470.
(9) (R)-2,3-Dihydroxy-3-methylpentanoate => (S)-3-Methyl-2-oxopentanoic acid. (R)-2,3-Dihydroxy-3-methylpentanoate <=> (S)-3-Methyl-2-oxopentanoic acid + H2O (R05070, EC 4.2.1.9). Catalysed by dihydroxy-acid dehydratase: X808_6900.
(10) (S)-3-Methyl-2-oxopentanoic acid <=> L-Isoleucine. L-Isoleucine + 2-Oxoglutarate <=> (S)-3-Methyl-2-oxopentanoic acid + L-Glutamate (R02199, EC 2.6.1.42). Catalysed by branched-chain amino acid aminotransferase: X808_5940.

Reaction sequence 2:
(1) Oxaloacetate + Acetyl-CoA => Citrate. Citrate + CoA <=> Acetyl-CoA + H2O + Oxaloacetate (R00351, EC 2.3.3.1). Catalysed by citrate synthase: X808_10670.
(2) Citrate => Isocitrate. Citrate <=> cis-Aconitate + H2O (R01325, EC 4.2.1.3). Catalysed by aconitate hydratase 2 / 2-methylisocitrate dehydratase: X808_10650. Then: Isocitrate <=> cis-Aconitate + H2O (R01900, EC 4.2.1.3). Catalysed by aconitate hydratase 2 / 2-methylisocitrate dehydratase: X808_10650. Alternatively: Citrate <=> Isocitrate (R01324, EC 4.2.1.3). Catalysed by aconitate hydratase 2 / 2-methylisocitrate dehydratase: X808_10650.
(3) Isocitrate => 2-Oxoglutarate. Isocitrate + NADP+ <=> Oxalosuccinate + NADPH + H+ (R01899, EC 1.1.1.42). Catalysed by isocitrate dehydrogenase: X808_10660. Then: Oxalosuccinate <=> 2-Oxoglutarate + CO2 (R00268, EC 1.1.1.42). Catalysed by isocitrate dehydrogenase: X808_10660. Alternatively: Isocitrate + NADP+ <=> 2-Oxoglutarate + CO2 + NADPH + H+ (R00267, EC 1.1.1.42). Catalysed by isocitrate dehydrogenase: X808_10660.

Reaction sequence 3:
(1) L-Glutamate => N-Acetyl-L-glutamate. Acetyl-CoA + L-Glutamate <=> CoA + N-Acetyl-L-glutamate (R00259, EC 2.3.1.1). Catalysed by amino-acid N-acetyltransferase: X808_10380.
(2) N-Acetyl-L-glutamate => N-Acetyl-L-glutamate 5-phosphate. ATP + N-Acetyl-L-glutamate <=> ADP + N-Acetyl-L-glutamate 5-phosphate (R02649, EC 2.7.2.8). Catalysed by acetylglutamate kinase: X808_15430.
(3) N-Acetyl-L-glutamate 5-phosphate => N-Acetyl-L-glutamate 5-semialdehyde. N-Acetyl-L-glutamate 5-semialdehyde + Orthophosphate + NADP+ <=> N-Acetyl-L-glutamate 5-phosphate + NADPH + H+ (R03443, EC 1.2.1.38). Catalysed by N-acetyl-gamma-glutamyl-phosphate reductase: X808_15440.
(4) N-Acetyl-L-glutamate 5-semialdehyde => N-Acetylornithine. N-Acetylornithine + 2-Oxoglutarate <=> N-Acetyl-L-glutamate 5-semialdehyde + L-Glutamate (R02283, EC 2.6.1.11). Catalysed by acetylornithine/N-succinyldiaminopimelate aminotransferase: X808_15420.
(5) N-Acetylornithine => L-Ornithine. N-Acetylornithine + H2O <=> Acetate + L-Ornithine (R00669, EC 3.5.1.16). Catalysed by acetylornithine deacetylase: X808_17120.

Reaction sequence 4:
(1) 3-Methyl-2-oxobutanoic acid + Acetyl-CoA => alpha-Isopropylmalate. alpha-Isopropylmalate + CoA <=> Acetyl-CoA + 3-Methyl-2-oxobutanoic acid + H2O (R01213, EC 2.3.3.13). Catalysed by 2-isopropylmalate synthase: X808_13870.
(2) alpha-Isopropylmalate => (2R,3S)-3-Isopropylmalate. alpha-Isopropylmalate <=> 2-Isopropylmaleate + H2O (R03968, EC 4.2.1.33). Catalysed by 3-isopropylmalate/(R)-2-methylmalate dehydratase large subunit: X808_4180; 3-isopropylmalate/(R)-2-methylmalate dehydratase small subunit: X808_4170. Then: (2R,3S)-3-Isopropylmalate <=> 2-Isopropylmaleate + H2O (R04001, EC 4.2.1.33). Catalysed by 3-isopropylmalate/(R)-2-methylmalate dehydratase large subunit: X808_4180; 3-isopropylmalate/(R)-2-methylmalate dehydratase small subunit: X808_4170.
(3) (2R,3S)-3-Isopropylmalate => 4-Methyl-2-oxopentanoate. (2R,3S)-3-Isopropylmalate + NAD+ <=> (2S)-2-Isopropyl-3-oxosuccinate + NADH + H+ (R04426, EC 1.1.1.85). Catalysed by 3-isopropylmalate dehydrogenase: X808_11820. Then: 4-Methyl-2-oxopentanoate + CO2 <=> (2S)-2-Isopropyl-3-oxosuccinate (R01652). Non-enzymatic.

Reaction sequence 5 (genes listed for only part of it):
(1) L-Aspartate => 4-Phospho-L-aspartate. ATP + L-Aspartate <=> ADP + 4-Phospho-L-aspartate (R00480, EC 2.7.2.4). Catalysed by aspartate kinase: X808_11510.
(2) 4-Phospho-L-aspartate => L-Aspartate 4-semialdehyde. L-Aspartate 4-semialdehyde + Orthophosphate + NADP+ <=> 4-Phospho-L-aspartate + NADPH + H+ (R02291, EC 1.2.1.11). Catalysed by aspartate-semialdehyde dehydrogenase: X808_13370.
(3) L-Aspartate 4-semialdehyde => L-2,4-Diaminobutanoate. L-Glutamate + L-Aspartate 4-semialdehyde <=> 2-Oxoglutarate + L-2,4-Diaminobutanoate (R06977, EC 2.6.1.76). Catalysed by diaminobutyrate-2-oxoglutarate transaminase: X808_2190.
(4) L-2,4-Diaminobutanoate => N(gamma)-Acetyldiaminobutyrate. Reaction R06978. No gene is listed for this step.
(5) N(gamma)-Acetyldiaminobutyrate => Ectoine. Reaction R06979. No gene is listed for this step.

Reaction sequence 6 (genes listed for only part of it):
(1) Pyruvate => (R)-2-Methylmalate. Reaction R07399. No gene is listed for this step.
(2) (R)-2-Methylmalate => 2-Methylmaleate. (R)-2-Methylmalate <=> 2-Methylmaleate + H2O (R03896, EC 4.2.1.35). Catalysed by 3-isopropylmalate/(R)-2-methylmalate dehydratase large subunit: X808_4180; 3-isopropylmalate/(R)-2-methylmalate dehydratase small subunit: X808_4170.
(3) 2-Methylmaleate => D-erythro-3-Methylmalate. 2-Methylmaleate + H2O <=> D-erythro-3-Methylmalate (R03898, EC 4.2.1.35). Catalysed by 3-isopropylmalate/(R)-2-methylmalate dehydratase large subunit: X808_4180; 3-isopropylmalate/(R)-2-methylmalate dehydratase small subunit: X808_4170.
(4) D-erythro-3-Methylmalate => 2-Oxobutanoate. 2-Oxobutanoate + CO2 + NADH + H+ <=> D-erythro-3-Methylmalate + NAD+ (R00994, EC 1.1.1.85). Catalysed by 3-isopropylmalate dehydrogenase: X808_11820.

Further reactions:
- 2-Oxoglutarate <=> L-Glutamate. L-Alanine + 2-Oxoglutarate <=> Pyruvate + L-Glutamate (R00258, EC 2.6.1.2). Catalysed by alanine-synthesizing transaminase: X808_15630.
- Links 2-Oxoglutarate + L-Phenylalanine and L-Glutamate + Phenylpyruvate. L-Phenylalanine + 2-Oxoglutarate <=> Phenylpyruvate + L-Glutamate (R00694, EC 2.6.1.1). Catalysed by aspartate aminotransferase: X808_10800.
- Links 2-Oxoglutarate + L-Tyrosine and L-Glutamate + 3-(4-Hydroxyphenyl)pyruvate. L-Tyrosine + 2-Oxoglutarate <=> 3-(4-Hydroxyphenyl)pyruvate + L-Glutamate (R00734, EC 2.6.1.1). Catalysed by aspartate aminotransferase: X808_10800.
- 2-Oxoglutarate => Succinyl-CoA. 2-Oxoglutarate + CoA + NAD+ <=> Succinyl-CoA + CO2 + NADH + H+ (R08549, EC 1.2.1.105). Catalysed by 2-oxoglutarate dehydrogenase E1 component: X808_12010; dihydrolipoyl dehydrogenase: X808_8600; 2-oxoglutarate dehydrogenase E2 component (dihydrolipoamide succinyltransferase): X808_12020.
- 2-Oxoadipate => Glutaryl-CoA. 2-Oxoadipate + CoA + NAD+ <=> Glutaryl-CoA + CO2 + NADH + H+ (R01933, EC 1.2.1.-). Catalysed by dihydrolipoyl dehydrogenase: X808_8600; 2-oxoglutarate dehydrogenase E2 component (dihydrolipoamide succinyltransferase): X808_12020.
- Pyruvate => Acetyl-CoA. Pyruvate + CoA + NAD+ <=> Acetyl-CoA + CO2 + NADH + H+ (R00209, EC 1.2.1.104). Catalysed by pyruvate dehydrogenase E1 component: X808_8580; dihydrolipoyl dehydrogenase: X808_8600; pyruvate dehydrogenase E2 component (dihydrolipoyllysine-residue acetyltransferase): X808_8590.
- 3-Methyl-2-oxobutanoic acid => 2-Methylpropanoyl-CoA. 3-Methyl-2-oxobutanoic acid + CoA + NAD+ <=> 2-Methylpropanoyl-CoA + CO2 + NADH + H+ (R01210, EC 1.2.1.25). Catalysed by dihydrolipoyl dehydrogenase: X808_8600.
- 2-Oxobutanoate <=> (S)-2-Aminobutanoate. (S)-2-Aminobutanoate + 2-Oxoglutarate <=> 2-Oxobutanoate + L-Glutamate (R10991, EC 2.6.1.42). Catalysed by branched-chain amino acid aminotransferase: X808_5940.
- (S)-3-Methyl-2-oxopentanoic acid => (S)-2-Methylbutanoyl-CoA. (S)-3-Methyl-2-oxopentanoic acid + CoA + NAD+ <=> (S)-2-Methylbutanoyl-CoA + CO2 + NADH + H+ (R03171, EC 1.2.1.25). Catalysed by dihydrolipoyl dehydrogenase: X808_8600.
- Oxaloacetate <=> L-Aspartate. L-Aspartate + 2-Oxoglutarate <=> Oxaloacetate + L-Glutamate (R00355, EC 2.6.1.1). Catalysed by aspartate aminotransferase: X808_10800.
- alpha-Isopropylmalate => (2R,3S)-3-Isopropylmalate. (2R,3S)-3-Isopropylmalate <=> alpha-Isopropylmalate (R10170, EC 4.2.1.33). Catalysed by 3-isopropylmalate/(R)-2-methylmalate dehydratase large subunit: X808_4180; 3-isopropylmalate/(R)-2-methylmalate dehydratase small subunit: X808_4170.
- (2R,3S)-3-Isopropylmalate => 4-Methyl-2-oxopentanoate. (2R,3S)-3-Isopropylmalate + NAD+ <=> 4-Methyl-2-oxopentanoate + CO2 + NADH + H+ (R10052, EC 1.1.1.85). Catalysed by 3-isopropylmalate dehydrogenase: X808_11820.
- 4-Methyl-2-oxopentanoate <=> L-Leucine. L-Leucine + 2-Oxoglutarate <=> 4-Methyl-2-oxopentanoate + L-Glutamate (R01090, EC 2.6.1.42). Catalysed by branched-chain amino acid aminotransferase: X808_5940.
- 4-Methyl-2-oxopentanoate => 3-Methylbutanoyl-CoA. 4-Methyl-2-oxopentanoate + CoA + NAD+ <=> 3-Methylbutanoyl-CoA + CO2 + NADH + H+ (R01651, EC 1.2.1.25). Catalysed by dihydrolipoyl dehydrogenase: X808_8600.
- 2-(2'-Methylthio)ethylmalic acid <=> 3-(2'-Methylthio)ethylmalic acid (R08620, EC 4.2.1.170). Catalysed by 3-isopropylmalate/(R)-2-methylmalate dehydratase large subunit: X808_4180.
- Links 2-Oxo-5-methylthiopentanoic acid and Homomethionine. 2-Oxo-5-methylthiopentanoic acid + L-Amino acid <=> Homomethionine + 2-Oxo acid (R08622, EC 2.6.1.-). Catalysed by branched-chain amino acid aminotransferase: X808_5940.
- 2-(3'-Methylthio)propylmalic acid <=> 3-(3'-Methylthio)propylmalic acid (R08624, EC 4.2.1.170). Catalysed by 3-isopropylmalate/(R)-2-methylmalate dehydratase large subunit: X808_4180.
- Links 2-Oxo-6-methylthiohexanoic acid and Dihomomethionine. 2-Oxo-6-methylthiohexanoic acid + L-Amino acid <=> Dihomomethionine + 2-Oxo acid (R08626, EC 2.6.1.-). Catalysed by branched-chain amino acid aminotransferase: X808_5940.
- 2-(4'-Methylthio)butylmalic acid <=> 3-(4'-Methylthio)butylmalic acid (R08628, EC 4.2.1.170). Catalysed by 3-isopropylmalate/(R)-2-methylmalate dehydratase large subunit: X808_4180.
- 2-(5'-Methylthio)pentylmalic acid <=> 3-(5'-Methylthio)pentylmalic acid (R08634, EC 4.2.1.170). Catalysed by 3-isopropylmalate/(R)-2-methylmalate dehydratase large subunit: X808_4180.
- 2-(6'-Methylthio)hexylmalic acid <=> 3-(6'-Methylthio)hexylmalic acid (R08641, EC 4.2.1.170). Catalysed by 3-isopropylmalate/(R)-2-methylmalate dehydratase large subunit: X808_4180.
- 2-(7'-Methylthio)heptylmalic acid <=> 3-(7'-Methylthio)heptylmalic acid (R08645, EC 4.2.1.170). Catalysed by 3-isopropylmalate/(R)-2-methylmalate dehydratase large subunit: X808_4180.

The pathway described above: 2-Oxocarboxylic acid metabolism - Mannheimia varigena USDA-ARS-USMARC-1296
KEGG pathway mvi01210
Class: Pathway map

2-Oxocarboxylic acids, also called 2-oxo acids and alpha-keto acids, are the most elementary set of metabolites that includes pyruvate (2-oxopropanoate), 2-oxobutanoate, oxaloacetate (2-oxosuccinate) and 2-oxoglutarate. This diagram illustrates the architecture of chain extension and modification reaction modules for 2-oxocarboxylic acids. The chain extension module RM001 is a tricarboxylic pathway where acetyl-CoA derived carbon is used to extend the chain length by one. The chain modification modules RM002 (including RM032) and RM033, together with a reductive amination step (RC00006 or RC00036), generate basic and branched-chain amino acids, respectively. The modification module RM030 is used in the biosynthesis of glucosinolates, a class of plant secondary metabolites, for conversion to oxime followed by addition of thio-glucose moiety. Furthermore, the chain extension from 2-oxoadipate to 2-oxosuberate is followed by coenzyme B biosynthesis in methonogenic archaea.

Modules complete in this genome:
- Valine/isoleucine biosynthesis, pyruvate => valine / 2-oxobutanoate => isoleucine (M00019)
- Ornithine biosynthesis, glutamate => ornithine (M00028)
- Citrate cycle, first carbon oxidation, oxaloacetate => 2-oxoglutarate (M00010)
- Citrate cycle, second carbon oxidation, 2-oxoglutarate => oxaloacetate (M00011)
- Leucine biosynthesis, 2-oxoisovalerate => 2-oxoisocaproate (M00432)
- Pyruvate oxidation, pyruvate => acetyl-CoA (M00307)

Related pathways:
- Citrate cycle (TCA cycle); Arginine biosynthesis; Alanine, aspartate and glutamate metabolism; Glycine, serine and threonine metabolism; Cysteine and methionine metabolism; Valine, leucine and isoleucine biosynthesis; Lysine biosynthesis; Lysine degradation; Pyruvate metabolism; Propanoate metabolism; Methane metabolism
